One subsystem of AGORA2 Staphylococcus aureus M0045, a genome-scale metabolic model of Staphylococcus aureus M0045, version 2.01: 8 reactions and 8 genes.

reaction | equation | compartment | EC | gene rule | PMID
L-alanine dehydrogenase | L-alanine + Water + Nicotinamide adenine dinucleotide → proton + Nicotinamide adenine dinucleotide - reduced + Ammonium + Pyruvate | cytosol | 1.4.1.1 | 1157007.3.60.peg or 1157007.3.2501.peg | -
Alanine Racemase | L-alanine ⇌ D-alanine | cytosol | 5.1.1.1 | 1157007.3.405.peg | -
D-alanine--D-alanine ligase (EC 6.3.2.4) | 2 D-alanine + ATP → ADP + D-Alanyl-D-alanine + proton + hydrogenphosphate | cytosol | 6.3.2.4 | - | -
Argininosuccinate Lyase | N(omega)-(L-Arginino)succinate ⇌ L-arginine + Fumarate | cytosol | 4.3.2.1 | 1157007.3.1943_26.peg or 1157007.3.258_25.peg | -
Argininosuccinate Synthase | L-aspartate + ATP + L-citrulline → AMP + N(omega)-(L-Arginino)succinate + proton + Diphosphate | cytosol | 6.3.4.5 | 1157007.3.1944_23.peg | -
Asparagine Synthase (Glutamine-Hydrolysing) | L-aspartate + ATP + L-glutamine + Water → AMP + L-asparagine + L-glutamate + proton + Diphosphate | cytosol | 6.3.5.4 | - | -
L-Asparagine Amidohydrolase / Cyanoamino Acid Metabolism / Nitrogen Metabolism Ec:3.5.1.1 Ec:3.5.1.38 | L-asparagine + Water → L-aspartate + Ammonium | cytosol | 3.5.1.38 | 1157007.3.2539_15.peg | -
Aspartate Transaminase | 2-Oxoglutarate + L-aspartate ⇌ L-glutamate + Oxaloacetate | cytosol | 2.6.1.1 | 1157007.3.287.peg | -

Subsystem: Alanine and aspartate metabolism